A KEGG organism pathway
Organism: Aliivibrio fischeri ES114 (Prokaryotes > Bacteria > other Gammaproteobacteria > Aliivibrio)
Projected from a reference pathway through KEGG orthologs, so not all of it need apply to this organism.

Interactions and regulation (reference wiring, genes placed by orthology)
  ompU activates beta-Lactam antibiotics.
  beta-Lactam antibiotics inhibits mrcA, mrdA/VF_1481 [mrdA], ftsI and the complex of acrF group (acrF, VF_1581 [acrB], VF_2524 [acrB], VF_A0907 [acrB]) + acrA group (acrA, VF_1582 [acrA], VF_2523 [acrA], VF_A0906 [acrA]) + tolC/VF_1162 [tolC]/VF_A0592 [tolC].
  beta-Lactam antibiotics indirectly activates ampG and oppA group (oppA, oppB, oppC, oppD, oppF).
  oppA group indirectly activates nagZ.
  ampG indirectly activates nagZ.
  VF_2522 [acrR] represses expression of acrA group and acrF group.
  VF_1099 [penP] inhibits beta-Lactam antibiotics.

Genes
  ompU (VF_0475): Outer membrane protein U porin OmpU [K08720]
  ampG (VF_0720): muropeptide transporter AmpG [K08218]
  nagZ (VF_A0493): beta N-acetyl-glucosaminidase [K01207; EC 3.2.1.52]
  oppA (VF_1597): oligopeptide-binding protein OppA [K15580]
  oppB (VF_1596): oligopeptide transport system permease protein OppB [K15581]
  oppC (VF_1595): oligopeptide transport system permease protein OppC [K15582]
  oppD (VF_1594): oligopeptide transport ATP-binding protein OppD [K15583]
  oppF (VF_1593): oligopeptide transporter ATP-binding protein OppF [K10823]
  VF_1099: beta-lactamase [K17836; EC 3.5.2.6]
  VF_2522: transcriptional regulator, TetR family [K18136]
  VF_1582: periplasmic component of efflux system [K03585]
  VF_2523: periplasmic component of efflux system [K03585]
  VF_A0906: acriflavin resistance periplasmic protein [K03585]
  acrA (VF_A1152): multidrug efflux system [K03585]
  VF_1581: acriflavin resistance plasma membrane protein [K18138]
  VF_2524: acriflavin resistance plasma membrane protein [K18138]
  VF_A0907: acriflavin resistance plasma membrane protein [K18138]
  acrF (VF_A1149): multidrug efflux system protein [K18138]
  VF_1162: outer membrane protein TolC [K12340]
  tolC (VF_2233): transport channel [K12340]
  VF_A0592: type I secretion outer membrane protein [K12340]
  mrcA (VF_2298): fused penicillin-binding protein 1a: murein transglycosylase/murein transpeptidase [K05366; EC 2.4.99.28, 3.4.16.4]
  mrdA (VF_0748): transpeptidase (penicillin-binding protein 2) [K05515; EC 3.4.16.4]
  VF_1481: penicillin binding protein transpeptidase [K05515; EC 3.4.16.4]
  ftsI (VF_2207): transpeptidase (penicillin-binding protein 3) [K03587; EC 3.4.16.4]

This pathway is beta-Lactam resistance - Aliivibrio fischeri ES114.
KEGG pathway vfi01501
Class: Human Diseases > Drug resistance: antimicrobial
